One subsystem of SRR22360824_bin.17 (ParkinsonLab/Chicken_microbiome), a genome-scale metabolic model of an organism or community that the file does not name: 39 reactions and 10 genes.

reaction | equation | compartment | EC | gene rule | PMID
2-phospho-D-glycerate hydro-lyase (phosphoenolpyruvate-forming) | 2-Phospho-D-glycerate <-> H2O + Phosphoenolpyruvate | cytosol | 4.2.1.11 | k141_57185_5995_7275 | -
ATP:pyruvate 2-O-phosphotransferase | H+ + ADP + Phosphoenolpyruvate -> ATP + Pyruvate | cytosol | 2.7.1.40 | k141_76664_1821_3212 | -
ATP:pyruvate,water phosphotransferase | H2O + ATP + Pyruvate -> Phosphate + 3 H+ + AMP + Phosphoenolpyruvate | cytosol | 2.7.9.2 | - | -
GTP:pyruvate 2-O-phosphotransferase | H+ + Phosphoenolpyruvate + GDP -> Pyruvate + GTP | cytosol | 2.7.1.40 | k141_76664_1821_3212 | -
CTP:pyruvate 2-O-phosphotransferase | H+ + Phosphoenolpyruvate + CDP -> Pyruvate + CTP | cytosol | 2.7.1.40 | k141_76664_1821_3212 | -
CTP:D-fructose-6-phosphate 1-phosphotransferase | CTP + D-fructose-6-phosphate -> H+ + CDP + D-fructose-1,6-bisphosphate | cytosol | 2.7.1.11 | k141_156743_3586_4722 | -
D-Fructose-1,6-bisphosphate 1-phosphohydrolase | H2O + D-fructose-1,6-bisphosphate -> Phosphate + D-fructose-6-phosphate | cytosol | 3.1.3.11 | k141_131749_27287_25332 | -
ATP:D-fructose-6-phosphate 1-phosphotransferase | ATP + D-fructose-6-phosphate -> H+ + ADP + D-fructose-1,6-bisphosphate | cytosol | 2.7.1.11 | k141_156743_3586_4722 | -
D-fructose-1,6-bisphosphate D-glyceraldehyde-3-phosphate-lyase (glycerone-phosphate-forming) | D-fructose-1,6-bisphosphate <-> Glycerone-phosphate + Glyceraldehyde3-phosphate | cytosol | 4.1.2.13, 4.1.2.7 | k141_42519_66160_67083 | -
D-glyceraldehyde-3-phosphate aldose-ketose-isomerase | Glyceraldehyde3-phosphate <-> Glycerone-phosphate | cytosol | 5.3.1.1 | k141_57185_2936_3679 | -
Sedoheptulose 1,7-bisphosphate D-glyceraldehyde-3-phosphate-lyase | Sedoheptulose 1,7-bisphosphate <-> Glycerone-phosphate + D-Erythrose4-phosphate | cytosol | 4.1.2.13, 4.1.2.7 | k141_42519_66160_67083 | -
D-Fructose 1-phosphate D-glyceraldehyde-3-phosphate-lyase | D-fructose-1-phosphate <-> Glycerone-phosphate + D-Glyceraldehyde | cytosol | 4.1.2.13, 4.1.2.7 | k141_42519_66160_67083 | -
beta-D-fructose-1,6-bisphosphate D-glyceraldehyde-3-phosphate-lyase (glycerone-phosphate-forming) | 1,6-di-O-phosphonato-beta-D-fructofuranose <-> Glycerone-phosphate + Glyceraldehyde3-phosphate | cytosol | 4.1.2.13, 4.1.2.7 | k141_42519_66160_67083 | -
D-Glyceraldehyde-3-phosphate:NAD+ oxidoreductase(phosphorylating) | Phosphate + NAD + Glyceraldehyde3-phosphate <-> H+ + NADH + 1,3-Bisphospho-D-glycerate | cytosol | 1.2.1.12 | - | -
ATP:3-phospho-D-glycerate 1-phosphotransferase | ATP + 3-Phosphoglycerate <-> ADP + 1,3-Bisphospho-D-glycerate | cytosol | 2.7.2.3 | k141_57185_537_1721 | -
UTP:D-fructose-6-phosphate 1-phosphotransferase | UTP + D-fructose-6-phosphate -> H+ + UDP + D-fructose-1,6-bisphosphate | cytosol | 2.7.1.11 | k141_156743_3586_4722 | -
ITP:D-fructose-6-phosphate 1-phosphotransferase | ITP + D-fructose-6-phosphate -> H+ + IDP + D-fructose-1,6-bisphosphate | cytosol | 2.7.1.11 | k141_156743_3586_4722 | -
ITP:pyruvate 2-O-phosphotransferase | H+ + Phosphoenolpyruvate + IDP -> Pyruvate + ITP | cytosol | 2.7.1.40 | k141_76664_1821_3212 | -
ITP:Sedoheptulose 7-phosphate 1-phosphotransferase | ITP + Sedoheptulose7-phosphate -> H+ + IDP + Sedoheptulose 1,7-bisphosphate | cytosol | 2.7.1.11 | k141_156743_3586_4722 | -
ITP:D-Tagatose 6-phosphate 1-phosphotransferase | ITP + D-Tagatose 6-phosphate -> H+ + IDP + D-Tagatose 1,6-biphosphate | cytosol | 2.7.1.11 | k141_156743_3586_4722 | -
ITP:D-fructose-6-phosphate 1-phosphotransferase | ITP + 6-O-phosphonato-beta-D-fructofuranose -> H+ + IDP + 1,6-di-O-phosphonato-beta-D-fructofuranose | cytosol | 2.7.1.11 | k141_156743_3586_4722 | -
beta-D-Fructose 1,6-bisphosphate 1-phosphohydrolase | H2O + 1,6-di-O-phosphonato-beta-D-fructofuranose -> Phosphate + 6-O-phosphonato-beta-D-fructofuranose | cytosol | 3.1.3.11 | k141_131749_27287_25332 | -
CTP:D-fructose-6-phosphate 1-phosphotransferase | CTP + 6-O-phosphonato-beta-D-fructofuranose -> H+ + CDP + 1,6-di-O-phosphonato-beta-D-fructofuranose | cytosol | 2.7.1.11 | k141_156743_3586_4722 | -
Fructose-bisphosphatase | H2O + 1,6-di-O-phosphonato-beta-D-fructofuranose -> Phosphate + D-fructose-6-phosphate | cytosol | 3.1.3.11 | k141_131749_27287_25332 | -
UTP:D-fructose-6-phosphate 1-phosphotransferase | UTP + 6-O-phosphonato-beta-D-fructofuranose -> H+ + UDP + 1,6-di-O-phosphonato-beta-D-fructofuranose | cytosol | 2.7.1.11 | k141_156743_3586_4722 | -
ATP:D-fructose-6-phosphate 1-phosphotransferase | ATP + 6-O-phosphonato-beta-D-fructofuranose -> H+ + ADP + 1,6-di-O-phosphonato-beta-D-fructofuranose | cytosol | 2.7.1.11 | k141_156743_3586_4722 | -
CTP:Sedoheptulose 7-phosphate 1-phosphotransferase | CTP + Sedoheptulose7-phosphate -> H+ + CDP + Sedoheptulose 1,7-bisphosphate | cytosol | 2.7.1.11 | k141_156743_3586_4722 | -
CTP:D-Tagatose 6-phosphate 1-phosphotransferase | CTP + D-Tagatose 6-phosphate -> H+ + CDP + D-Tagatose 1,6-biphosphate | cytosol | 2.7.1.11 | k141_156743_3586_4722 | -
UTP:pyruvate 2-O-phosphotransferase | H+ + UDP + Phosphoenolpyruvate -> Pyruvate + UTP | cytosol | 2.7.1.40 | k141_76664_1821_3212 | -
UTP:Sedoheptulose 7-phosphate 1-phosphotransferase | UTP + Sedoheptulose7-phosphate -> H+ + UDP + Sedoheptulose 1,7-bisphosphate | cytosol | 2.7.1.11 | k141_156743_3586_4722 | -
UTP:D-Tagatose 6-phosphate 1-phosphotransferase | UTP + D-Tagatose 6-phosphate -> H+ + UDP + D-Tagatose 1,6-biphosphate | cytosol | 2.7.1.11 | k141_156743_3586_4722 | -
dATP:pyruvate 2-O-phosphotransferase | H+ + Phosphoenolpyruvate + dADP -> Pyruvate + dATP | cytosol | 2.7.1.40 | k141_76664_1821_3212 | -
dGTP:pyruvate 2-O-phosphotransferase | H+ + Phosphoenolpyruvate + dGDP -> Pyruvate + dGTP | cytosol | 2.7.1.40 | k141_76664_1821_3212 | -
NTP:pyruvate O2-phosphotransferase | H+ + Phosphoenolpyruvate + NDP -> Pyruvate + NTP | cytosol | 2.7.1.40 | k141_76664_1821_3212 | -
2,3-bisphospho-D-glycerate 2-phosphohydrolase | H2O + DPG -> Phosphate + 2 H+ + 3-Phosphoglycerate | cytosol | 5.4.2.11, 3.1.3.13 | k141_631_6188_5496 | -
2-Phospho-D-glycerate 2,3-phosphomutase | 2-Phospho-D-glycerate <-> 3-Phosphoglycerate | cytosol | 5.4.2.12 | k141_57185_3724_5238 or k141_631_6188_5496 | -
ATP:Sedoheptulose 7-phosphate 1-phosphotransferase | ATP + Sedoheptulose7-phosphate -> H+ + ADP + Sedoheptulose 1,7-bisphosphate | cytosol | 2.7.1.11 | k141_156743_3586_4722 | -
ATP:D-tagatose-6-phosphate 1-phosphotransferase | ATP + D-Tagatose 6-phosphate -> H+ + ADP + D-Tagatose 1,6-biphosphate | cytosol | 2.7.1.11 | k141_132413_5623_6561 or k141_156743_3586_4722 | -
3-Phospho-D-erythronate hydro-lyase | 3-Phospho-D-erythronate <-> H2O + Phosphoenol-4-deoxy-3-tetrulosonate | cytosol | 4.2.1.11 | k141_57185_5995_7275 | -

Genes: k141_76664_1821_3212, k141_57185_5995_7275, k141_156743_3586_4722, k141_131749_27287_25332, k141_57185_2936_3679, k141_42519_66160_67083, k141_57185_537_1721, k141_631_6188_5496, k141_57185_3724_5238, k141_132413_5623_6561

Subsystem: glycolysis II (from fructose 6-phosphate)